Pentose phosphate pathway in Mycobacterium abscessus M156
Subsystem of AGORA2 Mycobacterium abscessus M156, a genome-scale metabolic model of Mycobacterium abscessus M156, version 2.01. It holds 17 reactions and 16 genes.
Reactions are grouped by the subsystem they have in other AGORA2 strains.

1. Deoxyribokinase, EC 2.7.1.15
   ATP + 2-deoxy-D-ribose → 2-deoxy-D-ribose 5-phosphate(2-) + ADP + H+  (cytoplasm)
   Genes: Y1S_RS0107350

2. 2-Deoxy-D-ribose-5-phosphate acetaldehyde-lyase, EC 4.1.2.4
   2-deoxy-D-ribose 5-phosphate(2-) ⇌ Acetaldehyde + Glyceraldehyde 3-phosphate  (cytoplasm)
   Genes: Y1S_RS0104485

3. Transaldolase, EC 2.2.1.2
   Glyceraldehyde 3-phosphate + Sedoheptulose 7-phosphate ⇌ D-Erythrose 4-phosphate + D-Fructose 6-phosphate  (cytoplasm)
   Genes: 1185414.3.1896_41.peg

4. Sedoheptulose 1,7-bisphosphate D-glyceraldehyde-3-phosphate-lyase, EC 4.1.2.13
   Sedoheptulose 1,7-bisphosphate ⇌ Dihydroxyacetone phosphate + D-Erythrose 4-phosphate  (cytoplasm)
   Genes: Y1S_RS0103605

5. Transketolase, EC 2.2.1.1
   D-Erythrose 4-phosphate + D-xylulose 5-phosphate(2-) ⇌ D-Fructose 6-phosphate + Glyceraldehyde 3-phosphate  (cytoplasm)
   Genes: 1185414.3.1897_42.peg

6. Transketolase, EC 2.2.1.1
   alpha-D-Ribose 5-phosphate + D-xylulose 5-phosphate(2-) ⇌ Glyceraldehyde 3-phosphate + Sedoheptulose 7-phosphate  (cytoplasm)
   Genes: 1185414.3.1897_42.peg

7. ATPSedoheptulose 7-phosphate 1-phosphotransferase, EC 2.7.1.11
   ATP + Sedoheptulose 7-phosphate → ADP + H+ + Sedoheptulose 1,7-bisphosphate  (cytoplasm)
   Genes: Y1S_RS0122735

8. beta-D-Glucose-6-phosphateNADP+ 1-oxoreductase, EC 1.1.1.49
   beta-D-glucose 6-phosphate + NADP+ ⇌ 6-phospho-D-glucono-1,5-lactone + H+ + NADPH  (cytoplasm)
   Genes: 1185414.3.1895_46.peg

9. 6-Phosphogluconolactonase, EC 3.1.1.31
   6-phospho-D-glucono-1,5-lactone + H2O → 6-Phospho-D-gluconate + H+  (cytoplasm)
   Genes: 1185414.3.1893_31.peg

10. Phosphogluconate Dehydrogenase, EC 1.1.1.351, 1.1.1.44
   6-Phospho-D-gluconate + NADP+ → CO2 + NADPH + D-ribulose 5-phosphate(2-)  (cytoplasm)
   Genes: 1185414.3.1161_18.peg or 1185414.3.3322_18.peg

11. Ribulose 5-Phosphate 3-Epimerase, EC 5.1.3.1
   D-ribulose 5-phosphate(2-) ⇌ D-xylulose 5-phosphate(2-)  (cytoplasm)
   Genes: Y1S_RS0109225

12. D-Xylulose 5-phosphate D-glyceraldehyde-3-phosphate-lyase, EC 4.1.2.22
   phosphate + D-xylulose 5-phosphate(2-) → Acetyl phosphate + Glyceraldehyde 3-phosphate + H2O  (cytoplasm)
   Genes: Y1S_RS0110805 or Y1S_RS0110460

13. Ribose-5-Phosphate Isomerase, EC 5.3.1.6
   alpha-D-Ribose 5-phosphate ⇌ D-ribulose 5-phosphate(2-)  (cytoplasm)
   Genes: 1185414.3.1527_40.peg

14. glucose 6-phosphate dehydrogenase
   D-Glucose 6-phosphate + NADP+ → 6-phospho-D-glucono-1,5-lactone + H+ + NADPH  (cytoplasm)
   Genes: 1185414.3.1895_46.peg

15. gluconokinase, EC 2.7.1.12
   ATP + D-gluconate → 6-Phospho-D-gluconate + ADP + H+  (cytoplasm)
   Genes: Y1S_RS0101460

16. Ribokinase, EC 2.7.1.15
   ATP + D-ribose → ADP + H+ + alpha-D-Ribose 5-phosphate  (cytoplasm)
   Genes: Y1S_RS0107350

17. Phosphoribosylpyrophosphate Synthetase, EC 2.7.6.1
   ATP + alpha-D-Ribose 5-phosphate ⇌ AMP + H+ + 5-Phospho-alpha-D-ribose 1-diphosphate  (cytoplasm)
   Genes: Y1S_RS0103090

Genes: Y1S_RS0107350, Y1S_RS0104485, Y1S_RS0103605, 1185414.3.1895_46.peg, 1185414.3.1161_18.peg, 1185414.3.3322_18.peg, Y1S_RS0101460, Y1S_RS0122735, 1185414.3.1893_31.peg, Y1S_RS0103090, Y1S_RS0109225, 1185414.3.1527_40.peg, 1185414.3.1896_41.peg, 1185414.3.1897_42.peg, Y1S_RS0110805, Y1S_RS0110460